# Cardiolipin Biosynthesis CL(i-13:0/i-18:0/i-13:0/i-13:0) (SMP0058982, PW059918)

Organism: Homo sapiens
Category: Disease

## Description
Cardiolipin (CL) is an important component of the inner mitochondrial membrane where it constitutes about 20% of the total lipid composition. It is essential for the optimal function of numerous enzymes that are involved in mitochondrial energy metabolism. (Wikipedia) Cardiolipin biosynthesis occurs mainly in the mitochondria, but there also exists an alternative synthesis route for CDP-diacylglycerol that takes place in the endoplasmic reticulum. This second route may supplement this pathway. All membrane-localized enzymes are coloured dark green in the image. First, dihydroxyacetone phosphate (or glycerone phosphate) from glycolysis is used by the cytosolic enzyme glycerol-3-phosphate dehydrogenase [NAD(+)] to synthesize sn-glycerol 3-phosphate. Second, the mitochondrial outer membrane enzyme glycerol-3-phosphate acyltransferase esterifies an acyl-group to the sn-1 position of sn-glycerol 3-phosphate to form 1-acyl-sn-glycerol 3-phosphate (lysophosphatidic acid or LPA). Third, the enzyme 1-acyl-sn-glycerol-3-phosphate acyltransferase converts LPA into phosphatidic acid (PA or 1,2-diacyl-sn-glycerol 3-phosphate) by esterifying an acyl-group to the sn-2 position of the glycerol backbone. PA is then transferred to the inner mitochondrial membrane to continue cardiolipin synthesis. Fourth, magnesium-dependent phosphatidate cytidylyltransferase catalyzes the conversion of PA into CDP-diacylglycerol. Fifth, CDP-diacylglycerol--glycerol-3-phosphate 3-phosphatidyltransferase synthesizes phosphatidylglycerophosphate (PGP). Sixth, phosphatidylglycerophosphatase and protein-tyrosine phosphatase dephosphorylates PGP to form phosphatidylglycerol (PG). Last, cardiolipin synthase catalyzes the synthesis of cardiolipin by transferring a phosphatidyl group from a second CDP-diacylglycerol to PG. It requires a divalent metal cation cofactor. Newly synthesized cardiolipins undergo remodeling, a process carried out by the enzyme tafazzin. A mutated tafazzin gene disrupts this post-synthetic remodeling and causes Barth syndrome (BTHS), an X-linked human disease (PMID: 16973164). BTHS patients seem to lack acyl specificity and consequently, many potential cardiolipin species can exist (PMID: 16226238).

## Reactions and transport
1. NADH + Dihydroxyacetone phosphate + Hydrogen Ion => NAD + Glycerol 3-phosphate; enzyme: Glycerol-3-phosphate dehydrogenase [NAD(+)], cytoplasmic (GPD1)
2. Isotridecanoyl-CoA + Glycerol 3-phosphate => Coenzyme A + LPA(i-13:0/0:0); enzyme: Glycerol-3-phosphate acyltransferase 1, mitochondrial (GPAM)
3. LPA(i-13:0/0:0) + Isooctadecanoyl-CoA => Coenzyme A + PA(i-13:0/i-18:0); enzyme: 1-acyl-sn-glycerol-3-phosphate acyltransferase epsilon (AGPAT5)
4. Cytidine triphosphate + PA(i-13:0/i-18:0) => CDP-DG(i-13:0/i-18:0) + Pyrophosphate; enzyme: Phosphatidate cytidylyltransferase 2 (CDS2); EC 2.7.7.41
5. CDP-DG(i-13:0/i-18:0) + Glycerol 3-phosphate => Cytidine monophosphate + PGP(i-13:0/i-18:0); enzyme: CDP-diacylglycerol--glycerol-3-phosphate 3-phosphatidyltransferase, mitochondrial (PGS1); EC 2.7.8.5
6. PGP(i-13:0/i-18:0) + Water => PG(i-13:0/i-18:0) + Phosphate; enzyme: Phosphatidylglycerophosphatase and protein-tyrosine phosphatase 1 (PTPMT1)
7. PG(i-13:0/i-18:0) + CDP-DG(i-13:0/i-13:0) => Cytidine monophosphate + CL(i-13:0/i-18:0/i-13:0/i-13:0); enzyme: Cardiolipin synthase (CRLS1)

## Linked pathways
Glycolysis via Dihydroxyacetone phosphate

## Proteins
Phosphatidate cytidylyltransferase 2 (CDS2, O95674); Cardiolipin synthase (CRLS1, Q9UJA2); CDP-diacylglycerol--glycerol-3-phosphate 3-phosphatidyltransferase, mitochondrial (PGS1, Q32NB8); Glycerol-3-phosphate acyltransferase 1, mitochondrial (GPAM, Q9HCL2); Glycerol-3-phosphate dehydrogenase [NAD(+)], cytoplasmic (GPD1, P21695); Phosphatidylglycerophosphatase and protein-tyrosine phosphatase 1 (PTPMT1, Q8WUK0); 1-acyl-sn-glycerol-3-phosphate acyltransferase epsilon (AGPAT5, Q9NUQ2)

## Metabolites
CDP-DG(i-13:0/i-13:0); CDP-DG(i-13:0/i-18:0); CL(i-13:0/i-18:0/i-13:0/i-13:0); Coenzyme A; Cytidine monophosphate; Cytidine triphosphate; Dihydroxyacetone phosphate; Glycerol 3-phosphate; Hydrogen Ion; Isooctadecanoyl-CoA; Isotridecanoyl-CoA; LPA(i-13:0/0:0); NAD; NADH; PA(i-13:0/i-18:0); PG(i-13:0/i-18:0); PGP(i-13:0/i-18:0); Phosphate; Pyrophosphate; Water

## References
PMID 16678169, PMID 21173190, PMID 22409430, PMID 18238778, PMID 16460752, PMID 24549054, PMID 7772607, PMID 14702039, PMID 17974005